One subsystem of Model Exported from COBRA Toolbox (emilpaulitz/PCM), a genome-scale metabolic model of an organism or community that the file does not name: 10 reactions and 5 genes.

1. L-tyrosine:2-oxoglutarate aminotransferase, EC 2.6.1.1, 2.6.1.9
   alpha-Ketoglutarate, 2-Oxoglutarate + H+, proton + L-Tyrosine + 0.00417876 prot_P0DI07 => Glutamate + 3-(4-Hydroxyphenyl)pyruvate  (chloroplast)
   Genes: At1g71920
   Rhea 15093, 15094; KEGG R00734; MetaNetX MNXR105000

2. L-tyrosine:2-oxoglutarate aminotransferase (reversible), EC 2.6.1.1, 2.6.1.9
   Glutamate + 3-(4-Hydroxyphenyl)pyruvate + 0.0225682 prot_P0DI07 => alpha-Ketoglutarate, 2-Oxoglutarate + H+, proton + L-Tyrosine  (chloroplast)
   Genes: At1g71920
   Rhea 15093, 15094; KEGG R00734; MetaNetX MNXR105000

3. L-tyrosine:2-oxoglutarate aminotransferase, EC 2.6.1.1, 2.6.1.9
   alpha-Ketoglutarate, 2-Oxoglutarate + H+, proton + L-Tyrosine + 0.00456989 prot_Q9SIE1 => Glutamate + 3-(4-Hydroxyphenyl)pyruvate  (chloroplast)
   Genes: At2g22250
   Rhea 15093, 15094; KEGG R00734; MetaNetX MNXR105000

4. L-tyrosine:2-oxoglutarate aminotransferase (reversible), EC 2.6.1.1, 2.6.1.9
   Glutamate + 3-(4-Hydroxyphenyl)pyruvate + 0.0246806 prot_Q9SIE1 => alpha-Ketoglutarate, 2-Oxoglutarate + H+, proton + L-Tyrosine  (chloroplast)
   Genes: At2g22250
   Rhea 15093, 15094; KEGG R00734; MetaNetX MNXR105000

5. L-tyrosine:2-oxoglutarate aminotransferase, EC 2.6.1.1, 2.6.1.9
   alpha-Ketoglutarate, 2-Oxoglutarate + H+, proton + L-Tyrosine + 0.00446514 prot_P46248 => Glutamate + 3-(4-Hydroxyphenyl)pyruvate  (chloroplast)
   Genes: At4g31990
   Rhea 15093, 15094; KEGG R00734; MetaNetX MNXR105000

6. L-tyrosine:2-oxoglutarate aminotransferase (reversible), EC 2.6.1.1, 2.6.1.9
   Glutamate + 3-(4-Hydroxyphenyl)pyruvate + 0.0241149 prot_P46248 => alpha-Ketoglutarate, 2-Oxoglutarate + H+, proton + L-Tyrosine  (chloroplast)
   Genes: At4g31990
   Rhea 15093, 15094; KEGG R00734; MetaNetX MNXR105000

7. L-tyrosine:2-oxoglutarate aminotransferase, EC 2.6.1.1, 2.6.1.9
   alpha-Ketoglutarate, 2-Oxoglutarate + H+, proton + L-Tyrosine + 0.00417876 prot_B9DHD3 => Glutamate + 3-(4-Hydroxyphenyl)pyruvate  (chloroplast)
   Genes: At5g10330
   Rhea 15093, 15094; KEGG R00734; MetaNetX MNXR105000

8. L-tyrosine:2-oxoglutarate aminotransferase (reversible), EC 2.6.1.1, 2.6.1.9
   Glutamate + 3-(4-Hydroxyphenyl)pyruvate + 0.0225682 prot_B9DHD3 => alpha-Ketoglutarate, 2-Oxoglutarate + H+, proton + L-Tyrosine  (chloroplast)
   Genes: At5g10330
   Rhea 15093, 15094; KEGG R00734; MetaNetX MNXR105000

9. L-tyrosine:2-oxoglutarate aminotransferase, EC 2.6.1.1, 2.6.1.9
   alpha-Ketoglutarate, 2-Oxoglutarate + H+, proton + L-Tyrosine + 0.00438656 prot_P46644 => Glutamate + 3-(4-Hydroxyphenyl)pyruvate  (chloroplast)
   Genes: At5g11520
   Rhea 15093, 15094; KEGG R00734; MetaNetX MNXR105000

10. L-tyrosine:2-oxoglutarate aminotransferase (reversible), EC 2.6.1.1, 2.6.1.9
   Glutamate + 3-(4-Hydroxyphenyl)pyruvate + 0.0236905 prot_P46644 => alpha-Ketoglutarate, 2-Oxoglutarate + H+, proton + L-Tyrosine  (chloroplast)
   Genes: At5g11520
   Rhea 15093, 15094; KEGG R00734; MetaNetX MNXR105000

Subsystem: MetaCyc:3-(4-hydroxyphenyl)pyruvate biosynthesis